iYL1228 strain model KP9724: Intracellular source/sink
Organism: Klebsiella pneumoniae strain KP9724
2 reactions.

Boundary reactions, cytosol, both ways: DNA; DNA 5-methylcytosine.